Cholesterol metabolism in Enterococcus durans ERR2230121
Subsystem of AGORA2 Enterococcus durans ERR2230121, a genome-scale metabolic model of Enterococcus durans ERR2230121, version 2.01. It holds 4 reactions and 4 genes.

- Dimethylallyl diphosphate + Isopentenyl diphosphate -> Geranyl diphosphate + Diphosphate in the cytosol. Dimethylallyltranstransferase (EC 2.5.1.1), encoded by unknown genes and ERR2230121.contigs.RAST.CDS.2358.
- Geranyl diphosphate + Isopentenyl diphosphate -> Farnesyl diphosphate + Diphosphate in the cytosol. Geranyltranstransferase (EC 2.5.1.10), encoded by unknown genes and ERR2230121.contigs.RAST.CDS.2358.
- Farnesyl diphosphate + Isopentenyl diphosphate -> 2-trans,6-trans,10-trans-geranylgeranyl diphosphate(3-) + Diphosphate in the cytosol. Farnesyltranstransferase (EC 2.5.1.29), encoded by ERR2230121.contigs.RAST.CDS.660 or ERR2230121.contigs.RAST.CDS.661.
- Farnesyl diphosphate + Isopentenyl diphosphate -> Diphosphate + trans,trans,cis-Geranylgeranyl diphosphate in the cytosol. Farnesyltranstransferase (Trans, Trans, Cis-Geranylgeranyl Diphosphate-Generating) (EC 2.5.1.-), encoded by ERR2230121.contigs.RAST.CDS.2740.

Genes: ERR2230121.contigs.RAST.CDS.2358, ERR2230121.contigs.RAST.CDS.660, ERR2230121.contigs.RAST.CDS.661, ERR2230121.contigs.RAST.CDS.2740